Pathway: Taurine and hypotaurine metabolism - Bordetella parapertussis Bpp5
KEGG pathway bpar00430
Organism: Bordetella parapertussis Bpp5 (Prokaryotes > Bacteria > Betaproteobacteria > Bordetella)
Projected from a reference pathway through KEGG orthologs, so not all of it need apply to this organism.
Only part of this genome's gene assignments is listed here.
Class: Metabolism > Metabolism of other amino acids

Phosphate acetyltransferase-acetate kinase pathway, acetyl-CoA => acetate (module M00579, complete in this genome)
(1) Acetyl-CoA <=> Acetyl phosphate. Acetyl-CoA + Orthophosphate <=> CoA + Acetyl phosphate (R00230, EC 2.3.1.8). Catalysed by phosphate acetyltransferase: BN117_3483.
(2) Acetyl phosphate <=> Acetate. ATP + Acetate <=> ADP + Acetyl phosphate (R00315, EC 2.7.2.1). Catalysed by acetate kinase: ackA (BN117_3484).

Further reactions
Taurine => 5-L-Glutamyl-taurine. (5-L-Glutamyl)-peptide + Taurine <=> Peptide + 5-L-Glutamyl-taurine (R01687, EC 2.3.2.2). Catalysed by gamma-glutamyltranspeptidase / glutathione hydrolase: ggt (BN117_1050), BN117_1136, BN117_1360, BN117_2374, BN117_3850.
Taurine + Pyruvate <=> Sulfoacetaldehyde + L-Alanine (R05652, EC 2.6.1.77). Catalysed by taurine-pyruvate aminotransferase: BN117_1002.

Modules complete in this genome
Phosphate acetyltransferase-acetate kinase pathway, acetyl-CoA => acetate (M00579)
